Organism: Brevundimonas diminuta
Category: Metabolite Pathway / Metabolic
Propagated by homology from SMP0653495

## Description
The metabolism of 1-Acyl-sn-glycero-3-phosphoethanolamine compounds represents a tightly coordinated sequence of biosynthetic and degradative processes that connect lipid metabolism with central carbon pathways such as glycolysis. The pathway typically begins with the formation of glycerol 3-phosphate, generated through the NADPH-dependent reduction of dihydroxyacetone phosphate (DHAP) by glycerol-3-phosphate dehydrogenase, linking the lipid pathway to glycolytic intermediates. This glycerol 3-phosphate then serves as a foundational scaffold for phospholipid biosynthesis. In the first acylation step, glycerol-3-phosphate acyltransferase transfers an acyl group from a corresponding acyl-CoA (such as lauroyl-, myristoyl-, or palmitoyl-CoA) to the sn-1 position, producing a lysophosphatidic acid (LysoPA) species. A second acyl chain, typically unsaturated, is added at the sn-2 position by 1-acylglycerol-3-phosphate O-acyltransferase, forming a fully acylated phosphatidic acid (PA). This PA is then activated by CDP-diglyceride synthetase using cytidine triphosphate (CTP) to yield CDP-diacylglycerol (CDP-DG), a key intermediate in the biosynthesis of phospholipids. Through the action of phosphatidylserine synthase, L-serine is incorporated to form phosphatidylserine (PS), which is subsequently decarboxylated by phosphatidylserine decarboxylase to produce phosphatidylethanolamine (PE). This PE can then undergo N-acylation of its ethanolamine headgroup, catalyzed by phospholipase A1, which transfers an additional acyl group (often saturated) from an acyl-CoA to form 1-Acyl-sn-glycero-3-phosphoethanolamine (N-acyl-PE). At this point, the N-acyl-PE molecule may function as a membrane-associated signaling or structural lipid. However, it can also be routed back into central metabolism. Glycerophosphoryl diester phosphodiesterase hydrolyzes the compound to yield 1-acyl-sn-glycerol 3-phosphate, ethanolamine, and a proton. The liberated ethanolamine is further catabolized by ethanolamine ammonia-lyase, which converts it into acetaldehyde and ammonia. Acetaldehyde is then oxidized by acetaldehyde dehydrogenase in the presence of NAD⁺ and Coenzyme A to form acetyl-CoA, a core metabolic intermediate that feeds directly into the TCA cycle or glycolysis via the acetyl-CoA.

Pathway: 1-Acyl-sn-glycero-3-phosphoglycerol (N-C14:0) metabolism (SMP0693914)